Path2Models BMID000000141996: Styrene degradation
Organism: Shewanella baltica (strain OS223)
7 reactions and 8 genes.
The model assigns no subsystems; reactions are grouped by the KEGG pathway of their KEGG reaction, so a group may be only a fragment of its pathway. Arrows are two-way because the pipeline did not curate directions.

reaction | equation | compartment | EC | gene rule | PMID
MNXR2959_i: Homogentisate:oxygen 1,2-oxidoreductase (decyclizing) | H(+) + 4-maleylacetoacetate <-> homogentisate + dioxygen | intracellular | 1.13.11.5 | Sbal223_1732 or MetaCyc_GJ6Y_1795_MONOMER | -
MNXR706_i: 2-phenylacetamide amidohydrolase | H(+) + H2O + 2-phenylacetamide <-> H(+) + NH4(+) + phenylacetate | intracellular | 3.5.1.4 | Sbal223_1233 | -
MNXR55043_i: R05551 | H2O + acrylamide <-> acrylate + NH4(+) | intracellular | 3.5.1.4, 3.5.1.49 | Sbal223_1233 or MetaCyc_GJ6Y_1265_MONOMER | -
MNXR9964_i: Acrylonitrile aminohydrolase | H(+) + 2 H2O + acrylonitrile <-> H(+) + acrylate + NH4(+) | intracellular | 3.5.5.1, 3.5.5.5, 3.5.5.7 | - | -
MNXR11690_i: acrylamide hydro-lyase | H2O + acrylonitrile <-> acrylamide | intracellular | 4.2.1.66, 4.2.1.84 | - | -
MNXR3379_i: 4-Maleylacetoacetate cis-trans-isomerase | 4-maleylacetoacetate <-> 4-fumarylacetoacetate(2-) | intracellular | 5.2.1.2 | MetaCyc_GJ6Y_2966_MONOMER | -
MNXR2339_i: 4-fumarylacetoacetate fumarylhydrolase | H2O + 4-fumarylacetoacetate(2-) <-> H(+) + acetoacetate + fumarate(2-) | intracellular | 3.7.1.2 | Sbal223_2865 or MetaCyc_GJ6Y_2967_MONOMER or MetaCyc_GJ6Y_3053_MONOMER | -